Path2Models BMID000000141195: Arginine and proline metabolism
Organism: Borrelia bissettii (strain DN127)
3 reactions and 2 genes.
The model assigns no subsystems; reactions are grouped by the KEGG pathway of their KEGG reaction, so a group may be only a fragment of its pathway. Arrows are two-way because the pipeline did not curate directions.

reaction | equation | compartment | EC | gene rule | PMID
MNXR3940_i: Carbamoyl-phosphate:L-ornithine carbamoyltransferase | H(+) + L-citrulline zwitterion + phosphate <-> L-ornithinium(1+) + carbamoyl phosphate(2-) | intracellular | 2.1.3.3 | BbiDN127_0858 | -
MNXR777_i: L-Arginine iminohydrolase | H2O + L-argininium(1+) <-> NH4(+) + L-citrulline zwitterion | intracellular | 3.5.3.15, 3.5.3.6 | BbiDN127_0857 | -
MNXR7577_i: L-Arginine,NADPH:oxygen oxidoreductase (nitric-oxide-forming) | 4 H2O + 2 L-citrulline zwitterion + 2 nitric oxide + 3 NADP(+) <-> H(+) + 4 dioxygen + 3 NADPH + 2 L-argininium(1+) | intracellular | 1.14.13.165, 1.14.13.39 | BbiDN127_0857 | -